Cysteine Metabolism in Escherichia coli str. K-12 substr. MG1655
Subsystem of EC_iCH360_unadjusted_kcats (klamt-lab/COBRA-k), a genome-scale metabolic model of Escherichia coli str. K-12 substr. MG1655. It holds 8 reactions and 7 genes.
The model file names no subsystems; reactions are grouped by the subsystem or pathway that their identifiers have in BiGG, VMH, KEGG or MetaCyc, so a group may be only a fragment of its pathway.

- ATP + GTP + H2O + Sulfate → Adenosine 5'-phosphosulfate + GDP + Phosphate + Diphosphate in the cytosol. Sulfate adenyltransferase (EC 2.7.7.4), encoded by SULFATE-ADENYLYLTRANS-CPLX.
- Adenosine 5'-phosphosulfate + ATP → ADP + H+ + 3'-Phosphoadenylyl sulfate in the cytosol. Adenylyl-sulfate kinase (EC 2.7.1.25), encoded by ADENYLYLSULFKIN-CPLX.
- 3'-Phosphoadenylyl sulfate + Reduced thioredoxin → 2 H+ + Adenosine 3',5'-bisphosphate + Sulfite + Oxidized thioredoxin in the cytosol. Phosphoadenylyl-sulfate reductase (thioredoxin) (EC 1.8.4.8), encoded by PAPSSULFOTRANS-CPLX.
- H2O + Adenosine 3',5'-bisphosphate → AMP + Phosphate in the cytosol. 3',5'-bisphosphate nucleotidase (EC 3.1.3.7, 3.1.3.97), encoded by EG10043-MONOMER.
- 5 H+ + 3 NADPH + Sulfite → 3 H2O + Hydrogen sulfide + 3 NADP+ in the cytosol. Sulfite reductase (NADPH2) (EC 1.8.1.2), encoded by SULFITE-REDUCT-CPLX.
- O-Acetyl-L-serine + Hydrogen sulfide → Acetate + L-Cysteine + H+ in the cytosol. Cysteine synthase (EC 2.5.1.47, 2.5.1.65), encoded by ACSERLYA-CPLX.
- Acetyl-CoA + L-Serine → O-Acetyl-L-serine + CoA in the cytosol. Serine O-acetyltransferase (EC 2.3.1.30), encoded by CPLX0-237.
- O-Acetyl-L-serine + CoA → Acetyl-CoA + L-Serine in the cytosol. Serine O-acetyltransferase (EC 2.3.1.30), encoded by CPLX0-237.

Genes: SULFATE-ADENYLYLTRANS-CPLX, CPLX0-237, ACSERLYA-CPLX, EG10043-MONOMER, PAPSSULFOTRANS-CPLX, SULFITE-REDUCT-CPLX, ADENYLYLSULFKIN-CPLX